Transport, extracellular in Bacillus cereus VDM034 (part 1 of 2)
Subsystem of AGORA2 Bacillus cereus VDM034, a genome-scale metabolic model of Bacillus cereus VDM034, version 2.01. It holds 184 reactions and 256 genes.

reaction | equation | compartment | EC | gene rule | PMID
2HYOXPLACt2r: 2-Hydroxyphenylacetate transport in via proton symport reversible | 2-Hydroxyphenylacetate [extracellular space] + proton [extracellular space] ⇌ 2-Hydroxyphenylacetate [cytosol] + proton [cytosol] | several | - | - | -
2OBUTt2r: 2-Oxobutanoate transport via proton symport, reversible | 2-Oxobutanoate [extracellular space] + proton [extracellular space] ⇌ 2-Oxobutanoate [cytosol] + proton [cytosol] | several | - | - | -
5ASAp: 5-aminosalicylic acid permease | 5-Aminosalicylic Acid (Mesalamine) [extracellular space] ⇌ 5-Aminosalicylic Acid (Mesalamine) [cytosol] | several | - | - | -
5FURAt: 5-Fluorouracil transport via Faciliated Diffusion | 5-Fluorouracil [extracellular space] ⇌ 5-Fluorouracil [cytosol] | several | - | 1053248.3.3841.peg | -
ABUTt2r: Transport of 4-Aminobutyrate  via Proton Symport, Reversible | 4-Aminobutanoate [extracellular space] + proton [extracellular space] ⇌ 4-Aminobutanoate [cytosol] + proton [cytosol] | several | - | IKO_RS14740 | -
AC5ASAp: N-Acetyl-5-Aminosalicylic Acid permease | N-Acetyl-5-Aminosalicylic Acid [cytosol] ⇌ N-Acetyl-5-Aminosalicylic Acid [extracellular space] | several | - | - | -
ACACt2: Acetoacetate Transport via Proton Symport | Acetoacetate [extracellular space] + proton [extracellular space] ⇌ Acetoacetate [cytosol] + proton [cytosol] | several | - | IKO_RS12855 | -
ACALDt: Acetaldehyde Reversible Transport | Acetaldehyde [extracellular space] ⇌ Acetaldehyde [cytosol] | several | - | - | -
ACGApts: N-Acetyl-D-glucosamine transport via PEP:Pyr PTS | N-acetyl-D-glucosamine [extracellular space] + Phosphoenolpyruvate [cytosol] → N-acetyl-D-glucosamine 6-phosphate(2-) [cytosol] + Pyruvate [cytosol] | several | 2.7.1.69 | (IKO_RS16440 or IKO_RS27485) and unknown gene and IKO_RS16430 and (IKO_RS16440 or IKO_RS27485) | -
PYRt2r: Transport of Pyruvate Reversible via Proton Symport | proton [extracellular space] + Pyruvate [extracellular space] ⇌ proton [cytosol] + Pyruvate [cytosol] | several | - | - | -
ACISNZDp: N-Acetylisoniazid permease | N-Acetylisoniazid [cytosol] ⇌ N-Acetylisoniazid [extracellular space] | several | - | - | -
ACTNdiff: R acetoin diffusion | (R)-Acetoin [extracellular space] ⇌ (R)-Acetoin [cytosol] | several | - | - | -
ACtr: acetate transporter | Acetate [extracellular space] ⇌ Acetate [cytosol] | several | - | - | -
ADNCNT3tc: Adenosine Transport Cnt3 | Adenosine [extracellular space] + proton [extracellular space] ⇌ Adenosine [cytosol] + proton [cytosol] | several | - | - | -
ADOCBLabc: Adenosylcobalamin transport via ABC system | Adenosylcobalamin [extracellular space] + ATP [cytosol] + Water [cytosol] → Adenosylcobalamin [cytosol] + ADP [cytosol] + proton [cytosol] + hydrogenphosphate [cytosol] | several | - | 1053248.3.3727_56.peg | -
AKGt2r: 2-oxoglutarate reversible transport via symport | 2-Oxoglutarate [extracellular space] + proton [extracellular space] ⇌ 2-Oxoglutarate [cytosol] + proton [cytosol] | several | - | WP_002188513.1 | -
ALAASPabc: L-alanyl-L-aspartate transport via ABC system | L-alanyl-L-aspartate [extracellular space] + ATP [cytosol] + Water [cytosol] → ADP [cytosol] + L-alanyl-L-aspartate [cytosol] + proton [cytosol] + hydrogenphosphate [cytosol] | several | - | (IKO_RS26220 or IKO_RS02100 or IKO_RS03360 or IKO_RS26420) or (IKO_RS26210 or IKO_RS08700 or IKO_RS08200 or IKO_RS02090 or IKO_RS26410 or IKO_RS03350 or IKO_RS01595) or (IKO_RS26415 or IKO_RS00815 or IKO_RS26215 or IKO_RS02095 or IKO_RS03355) or (IKO_RS01790 or IKO_RS26395 or IKO_RS14120 or IKO_RS14110 or IKO_RS07235 or IKO_RS00795 or IKO_RS03340 or IKO_RS02080 or IKO_RS06305 or IKO_RS26250 or IKO_RS10925 or IKO_RS14115 or IKO_RS03370 or IKO_RS26255 or IKO_RS26400 or IKO_RS11110 or IKO_RS26225) | -
ALAGLNabc: L-alanyl-L-glutamine transport via ABC system | L-alanyl-L-glutamine [extracellular space] + ATP [cytosol] + Water [cytosol] → ADP [cytosol] + L-alanyl-L-glutamine [cytosol] + proton [cytosol] + hydrogenphosphate [cytosol] | several | - | (IKO_RS02100 or IKO_RS03360 or IKO_RS26220 or IKO_RS26420) or (IKO_RS01595 or IKO_RS08700 or IKO_RS26210 or IKO_RS02090 or IKO_RS26410 or IKO_RS03350 or IKO_RS08200) or (IKO_RS26215 or IKO_RS02095 or IKO_RS03355 or IKO_RS26415 or IKO_RS00815) or (IKO_RS00795 or IKO_RS07235 or IKO_RS03340 or IKO_RS02080 or IKO_RS06305 or IKO_RS26250 or IKO_RS01790 or IKO_RS26395 or IKO_RS14120 or IKO_RS14110 or IKO_RS11110 or IKO_RS26225 or IKO_RS14115 or IKO_RS10925 or IKO_RS03370 or IKO_RS26255 or IKO_RS26400) | -
ALAGLUabc: L-alanyl-L-glutamate transport via ABC system | L-alanyl-L-glutamate [extracellular space] + ATP [cytosol] + Water [cytosol] → ADP [cytosol] + L-alanyl-L-glutamate [cytosol] + proton [cytosol] + hydrogenphosphate [cytosol] | several | - | (IKO_RS26420 or IKO_RS03360 or IKO_RS02100 or IKO_RS26220) or (IKO_RS01595 or IKO_RS08700 or IKO_RS26210 or IKO_RS02090 or IKO_RS26410 or IKO_RS03350 or IKO_RS08200) or (IKO_RS26415 or IKO_RS00815 or IKO_RS26215 or IKO_RS02095 or IKO_RS03355) or (IKO_RS07235 or IKO_RS00795 or IKO_RS03340 or IKO_RS02080 or IKO_RS06305 or IKO_RS26250 or IKO_RS01790 or IKO_RS26395 or IKO_RS14120 or IKO_RS14110 or IKO_RS11110 or IKO_RS26225 or IKO_RS10925 or IKO_RS14115 or IKO_RS03370 or IKO_RS26255 or IKO_RS26400) | -
ALAGLYabc: L-alanylglycine transport via ABC system | L-alanylglycine [extracellular space] + ATP [cytosol] + Water [cytosol] → ADP [cytosol] + L-alanylglycine [cytosol] + proton [cytosol] + hydrogenphosphate [cytosol] | several | - | (IKO_RS02100 or IKO_RS03360 or IKO_RS26220 or IKO_RS26420) or (IKO_RS01595 or IKO_RS26210 or IKO_RS08700 or IKO_RS08200 or IKO_RS26410 or IKO_RS02090 or IKO_RS03350) or (IKO_RS00815 or IKO_RS26415 or IKO_RS03355 or IKO_RS02095 or IKO_RS26215) or (IKO_RS14110 or IKO_RS14120 or IKO_RS26395 or IKO_RS01790 or IKO_RS26250 or IKO_RS06305 or IKO_RS02080 or IKO_RS07235 or IKO_RS03340 or IKO_RS00795 or IKO_RS26400 or IKO_RS26255 or IKO_RS03370 or IKO_RS10925 or IKO_RS14115 or IKO_RS26225 or IKO_RS11110) | -
ALAHISabc: L-alanyl-L-histidine transport via ABC system | L-alanyl-L-histidine [extracellular space] + ATP [cytosol] + Water [cytosol] → ADP [cytosol] + L-alanyl-L-histidine [cytosol] + proton [cytosol] + hydrogenphosphate [cytosol] | several | - | (IKO_RS26420 or IKO_RS26220 or IKO_RS03360 or IKO_RS02100) or (IKO_RS02090 or IKO_RS26410 or IKO_RS03350 or IKO_RS08200 or IKO_RS08700 or IKO_RS26210 or IKO_RS01595) or (IKO_RS03355 or IKO_RS02095 or IKO_RS26215 or IKO_RS00815 or IKO_RS26415) or (IKO_RS26225 or IKO_RS11110 or IKO_RS26400 or IKO_RS26255 or IKO_RS03370 or IKO_RS10925 or IKO_RS14115 or IKO_RS26250 or IKO_RS06305 or IKO_RS02080 or IKO_RS03340 or IKO_RS07235 or IKO_RS00795 or IKO_RS14110 or IKO_RS14120 or IKO_RS26395 or IKO_RS01790) | -
ALALEUabc: L-alanyl-L-leucine transport via ABC system | L-alanyl-L-leucine [extracellular space] + ATP [cytosol] + Water [cytosol] → ADP [cytosol] + L-alanyl-L-leucine [cytosol] + proton [cytosol] + hydrogenphosphate [cytosol] | several | - | (IKO_RS26420 or IKO_RS03360 or IKO_RS02100 or IKO_RS26220) or (IKO_RS08700 or IKO_RS26210 or IKO_RS26410 or IKO_RS02090 or IKO_RS03350 or IKO_RS08200 or IKO_RS01595) or (IKO_RS00815 or IKO_RS26415 or IKO_RS02095 or IKO_RS03355 or IKO_RS26215) or (IKO_RS11110 or IKO_RS26225 or IKO_RS03370 or IKO_RS10925 or IKO_RS14115 or IKO_RS26400 or IKO_RS26255 or IKO_RS02080 or IKO_RS00795 or IKO_RS07235 or IKO_RS03340 or IKO_RS26250 or IKO_RS06305 or IKO_RS26395 or IKO_RS01790 or IKO_RS14110 or IKO_RS14120) | -
ALAPAT4te: Transport of Alanine via Pat4 | L-alanine [extracellular space] ⇌ L-alanine [cytosol] | several | - | 1053248.3.192.peg | -
ALATHRabc: L-alanyl-L-threonine transport via ABC system | L-alanyl-L-threonine [extracellular space] + ATP [cytosol] + Water [cytosol] → ADP [cytosol] + L-alanyl-L-threonine [cytosol] + proton [cytosol] + hydrogenphosphate [cytosol] | several | - | (IKO_RS26420 or IKO_RS03360 or IKO_RS02100 or IKO_RS26220) or (IKO_RS26410 or IKO_RS02090 or IKO_RS03350 or IKO_RS08200 or IKO_RS08700 or IKO_RS26210 or IKO_RS01595) or (IKO_RS26415 or IKO_RS00815 or IKO_RS26215 or IKO_RS03355 or IKO_RS02095) or (IKO_RS26400 or IKO_RS26255 or IKO_RS03370 or IKO_RS14115 or IKO_RS10925 or IKO_RS26225 or IKO_RS11110 or IKO_RS14110 or IKO_RS14120 or IKO_RS26395 or IKO_RS01790 or IKO_RS26250 or IKO_RS06305 or IKO_RS02080 or IKO_RS03340 or IKO_RS07235 or IKO_RS00795) | -
ALAt4: Alanine-Sodium Symporter | L-alanine [extracellular space] + Sodium [extracellular space] → L-alanine [cytosol] + Sodium [cytosol] | several | - | IKO_RS10825 or IKO_RS21255 or IKO_RS21305 or IKO_RS00715 or IKO_RS21310 | -
ARBTpts: arbutin transport via PEP:Pyr PTS | Arbutin [extracellular space] + Phosphoenolpyruvate [cytosol] → Arbutin 6-phosphate [cytosol] + Pyruvate [cytosol] | several | - | IKO_RS14985 and unknown gene and IKO_RS14985 and IKO_RS14985 and IKO_RS16430 | -
ARBabc: L-arabinose transport via ABC system | L-arabinose [extracellular space] + ATP [cytosol] + Water [cytosol] → ADP [cytosol] + L-arabinose [cytosol] + proton [cytosol] + hydrogenphosphate [cytosol] | several | 3.6.3.17 | IKO_RS11745 | -
ARGabc: L-arginine transport via ABC system | L-arginine [extracellular space] + ATP [cytosol] + Water [cytosol] → ADP [cytosol] + L-arginine [cytosol] + proton [cytosol] + hydrogenphosphate [cytosol] | several | 3.6.3.21 | 1053248.3.3509_27.peg | -
r1667: Y+Lat2 Utilized Transport | L-arginine [extracellular space] + Ornithine [cytosol] ⇌ L-arginine [cytosol] + Ornithine [extracellular space] | several | - | 1053248.3.125.peg or 1053248.3.1700.peg or 1053248.3.339.peg | -
ARGt2: L arginine transport in via proton symport | L-arginine [extracellular space] + proton [extracellular space] → L-arginine [cytosol] + proton [cytosol] | several | - | IKO_RS27455 or IKO_RS01040 or IKO_RS00745 | -
ARSENBabc: arsenobetaine transport in via ABC system | Arsenobetaine [extracellular space] + ATP [cytosol] + Water [cytosol] → ADP [cytosol] + Arsenobetaine [cytosol] + proton [cytosol] + hydrogenphosphate [cytosol] | several | - | (IKO_RS08245 or IKO_RS10625 or IKO_RS24765) and (IKO_RS24760 or IKO_RS08250 or IKO_RS10620) and (IKO_RS24770 or IKO_RS10630 or IKO_RS08250) | -
ARSENBt2: arsenobetaine transport in via proton symport | Arsenobetaine [extracellular space] + proton [extracellular space] ⇌ Arsenobetaine [cytosol] + proton [cytosol] | several | - | IKO_RS22020 | -
ASNt2r: L-asparagine reversible transport via proton symport | L-asparagine [extracellular space] + proton [extracellular space] ⇌ L-asparagine [cytosol] + proton [cytosol] | several | - | - | -
ASO3t: arsenite transport via diffusion | arsenite [extracellular space] ⇌ arsenite [cytosol] | several | - | IKO_RS20635 or IKO_RS13635 or IKO_RS21960 | -
ASO4t: Arsenate transport via permease | arsenate [extracellular space] ⇌ arsenate [cytosol] | several | - | IKO_RS13635 or IKO_RS21960 or IKO_RS20635 | -
ASPt2r: L-aspartate reversible transport via proton symport | L-aspartate [extracellular space] + proton [extracellular space] ⇌ L-aspartate [cytosol] + proton [cytosol] | several | - | IKO_RS06015 or IKO_RS04645 | -
BHBtp: Transport of (R)-3-hydroxybutanoate [extraorganism-cytosol](passive) | (R)-3-hydroxybutyrate [extracellular space] ⇌ (R)-3-hydroxybutyrate [cytosol] | several | - | IKO_RS11595 or IKO_RS07985 | -
BTDt1_RR: R R butanediol transport inout via diffusion reversible | R R 2 3 Butanediol [cytosol] ⇌ R R 2 3 Butanediol [extracellular space] | several | - | - | -
BTNabc: Biotin transport via ABC system | ATP [cytosol] + Biotin [extracellular space] + Water [cytosol] → ADP [cytosol] + Biotin [cytosol] + proton [cytosol] + hydrogenphosphate [cytosol] | several | - | 1053248.3.2968_16.peg or 1053248.3.4261_16.peg | -
BUTt2r: Butyrate Transport via Proton Symport, Reversible | Butyrate [extracellular space] + proton [extracellular space] ⇌ Butyrate [cytosol] + proton [cytosol] | several | - | IKO_RS12855 | -
BZAMt2r: Benzamide transport via proton symport | Benzamide [extracellular space] + proton [extracellular space] ⇌ Benzamide [cytosol] + proton [cytosol] | several | - | - | -
BZte: beta-glucuronidase reaction product export Benzoate | benzoate [cytosol] → benzoate [extracellular space] | several | - | - | -
CAt4i: Calcium transport via proton antiport, irreversible | calcium(2+) [extracellular space] + proton [cytosol] → calcium(2+) [cytosol] + proton [extracellular space] | several | - | WP_002191840.1 or IKO_RS27395 | -
CD2abc1: cadmium transport out via ABC system | ATP [cytosol] + Cadmium [cytosol] + Water [cytosol] → ADP [cytosol] + Cadmium [extracellular space] + proton [cytosol] + hydrogenphosphate [cytosol] | several | 3.6.3.3, 3.6.3.46 | IKO_RS08720 or IKO_RS27345 or IKO_RS14775 | -
CD2t6r: cadmium transport out via antiport, reversible | Cadmium [cytosol] + proton [extracellular space] + potassium [extracellular space] ⇌ Cadmium [extracellular space] + proton [cytosol] + potassium [cytosol] | several | - | IKO_RS05850 | -
Kt1r: potassium transport via uniport reversible (facilitated diffusion) | potassium [extracellular space] ⇌ potassium [cytosol] | several | - | - | -
Kt3: potassium proton antiporter irreversible | proton [extracellular space] + potassium [cytosol] → proton [cytosol] + potassium [extracellular space] | several | - | IKO_RS04080 or IKO_RS04035 or IKO_RS16070 | -
HKt: H+/K+ Gastric/Non-Gastric P-ATPase And ABC ATPase | ATP [cytosol] + Water [cytosol] + potassium [extracellular space] → ADP [cytosol] + proton [extracellular space] + potassium [cytosol] + hydrogenphosphate [cytosol] | several | 3.6.3.10, 3.6.3.12 | IKO_RS01315 or IKO_RS01310 or IKO_RS01320 | -
ZN2t4: Zinc transport out via antiport | proton [extracellular space] + potassium [extracellular space] + Zinc [cytosol] ⇌ proton [cytosol] + potassium [cytosol] + Zinc [extracellular space] | several | - | IKO_RS05850 | -
ZNabc: zinc transport via ABC system | ATP [cytosol] + Water [cytosol] + Zinc [extracellular space] → ADP [cytosol] + proton [cytosol] + hydrogenphosphate [cytosol] + Zinc [cytosol] | several | 3.6.3.5 | IKO_RS17625 and IKO_RS17620 and IKO_RS07205 | -
CELBpts: cellobiose transport via PEPPyr PTS | cellobiose [extracellular space] + Phosphoenolpyruvate [cytosol] → 6-Phospho-beta-D-glucosyl-(1,4)-D-glucose [cytosol] + Pyruvate [cytosol] | several | - | ((IKO_RS21910 or IKO_RS21885 or IKO_RS01545) and (IKO_RS21880 or IKO_RS01535 or IKO_RS21905)) or (IKO_RS21890 or IKO_RS21915 or IKO_RS01540) | -
CGLYabc: L-cysteinylglycine transport via ABC system | ATP [cytosol] + L-cysteinylglycine [extracellular space] + Water [cytosol] → ADP [cytosol] + L-cysteinylglycine [cytosol] + proton [cytosol] + hydrogenphosphate [cytosol] | several | - | (IKO_RS26220 or IKO_RS02100 or IKO_RS03360 or IKO_RS26420) or (IKO_RS08700 or IKO_RS26210 or IKO_RS26410 or IKO_RS03350 or IKO_RS02090 or IKO_RS08200 or IKO_RS01595) or (IKO_RS02095 or IKO_RS03355 or IKO_RS26215 or IKO_RS00815 or IKO_RS26415) or (IKO_RS26225 or IKO_RS11110 or IKO_RS26400 or IKO_RS26255 or IKO_RS03370 or IKO_RS10925 or IKO_RS14115 or IKO_RS26250 or IKO_RS06305 or IKO_RS02080 or IKO_RS03340 or IKO_RS07235 or IKO_RS00795 or IKO_RS14110 or IKO_RS14120 or IKO_RS26395 or IKO_RS01790) | -
CHLt2r: choline transport via proton symport, reversible | Choline [extracellular space] + proton [extracellular space] ⇌ Choline [cytosol] + proton [cytosol] | several | - | IKO_RS23170 | -
CITt2: citrate transport in via proton symport | Citrate [extracellular space] + proton [extracellular space] → Citrate [cytosol] + proton [cytosol] | several | - | - | -
CO2t: CO2 Transporter via Diffusion | Carbon dioxide [extracellular space] ⇌ Carbon dioxide [cytosol] | several | - | - | -
COBALTt5: cobalt transport in/out via permease (no H+) | Co2+ [cytosol] ⇌ Co2+ [extracellular space] | several | - | IKO_RS16610 or WP_002067031.1 or IKO_RS07280 | -
CTBTabc: Crotono-betaine ABC transport | ATP [cytosol] + crotonobetaine [extracellular space] + Water [cytosol] → ADP [cytosol] + crotonobetaine [cytosol] + proton [cytosol] + hydrogenphosphate [cytosol] | several | - | (IKO_RS10625 or IKO_RS24765 or IKO_RS08245) and (IKO_RS10620 or IKO_RS08250 or IKO_RS24760) and (IKO_RS10630 or IKO_RS24770 or IKO_RS08250) | -
CYSabc: L-cysteine transport via ABC system | ATP [cytosol] + L-cysteine [extracellular space] + Water [cytosol] → ADP [cytosol] + L-cysteine [cytosol] + proton [cytosol] + hydrogenphosphate [cytosol] | several | 3.6.3.21 | 1053248.3.2884_19.peg | -
DALAt2r: D-Alanine Transport via Proton Symport | D-alanine [extracellular space] + proton [extracellular space] ⇌ D-alanine [cytosol] + proton [cytosol] | several | - | IKO_RS00985 or (IKO_RS00985 and unknown gene) | -
DEXTRINabc: Dextrin uptake via ABC transporter | ATP [cytosol] + Dextrin [extracellular space] + Water [cytosol] → ADP [cytosol] + Dextrin [cytosol] + proton [cytosol] + hydrogenphosphate [cytosol] | several | - | - | -
DFDCYTDabc: Gemcitabine (2,2-difluorodeoxycytidine) Purine nucleoside ABC transporter | ATP [cytosol] + Gemcitabine [extracellular space] + Water [cytosol] → ADP [cytosol] + Gemcitabine [cytosol] + proton [cytosol] + hydrogenphosphate [cytosol] | several | - | - | -
DFDURIte: 2,2-Difluorodeoxyuridine export | 2,2-Difluorodeoxyuridine [cytosol] → 2,2-Difluorodeoxyuridine [extracellular space] | several | - | - | -
DRIBabc: Deoxyribose transport via ABC system | ATP [cytosol] + 2-deoxy-D-ribose [extracellular space] + Water [cytosol] → ADP [cytosol] + 2-deoxy-D-ribose [cytosol] + proton [cytosol] + hydrogenphosphate [cytosol] | several | - | (IKO_RS12320 or IKO_RS01360 or IKO_RS00850) and (IKO_RS12315 or IKO_RS01355 or IKO_RS00855) and IKO_RS00845 and IKO_RS00860 | -
DSERt2r: d_Serine transport via proton symport | proton [extracellular space] + D-serine [extracellular space] ⇌ proton [cytosol] + D-serine [cytosol] | several | - | IKO_RS00985 | -
D_LACt2: D-Lactate Transport via Proton Symport | proton [extracellular space] + D-lactate [extracellular space] ⇌ proton [cytosol] + D-lactate [cytosol] | several | - | - | -
ETOHt2r: ethanol reversible transport via proton symport | Ethanol [extracellular space] + proton [extracellular space] ⇌ Ethanol [cytosol] + proton [cytosol] | several | - | - | -
FCSNt: 5-fluorocytosine transport via Faciliated Diffusion | 5-Fluorocytosine [extracellular space] ⇌ 5-Fluorocytosine [cytosol] | several | - | 1053248.3.3841.peg | -
FE2abc: iron (II) transport via ABC system | ATP [cytosol] + Fe2+ [extracellular space] + Water [cytosol] → ADP [cytosol] + Fe2+ [cytosol] + proton [cytosol] + hydrogenphosphate [cytosol] | several | - | IKO_RS01080 or IKO_RS20175 or IKO_RS01085 | -
FE3abc: iron (III) transport via ABC system | ATP [cytosol] + Fe3+ [extracellular space] + Water [cytosol] → ADP [cytosol] + Fe3+ [cytosol] + proton [cytosol] + hydrogenphosphate [cytosol] | several | 3.6.3.30 | - | -
FECRMabc: Ferrichrome transport via ABC module | ATP [cytosol] + Ferrichrome [extracellular space] + Water [cytosol] → ADP [cytosol] + Ferrichrome [cytosol] + proton [cytosol] + hydrogenphosphate [cytosol] | several | - | unknown genes and (IKO_RS27045 or IKO_RS22880 or IKO_RS13660) and unknown gene | -
FEDCabc: iron (III) dicitrate transport via ABC system | ATP [cytosol] + 2 Citrate [extracellular space] + Fe3+ [extracellular space] + Water [cytosol] → ADP [cytosol] + 2 Citrate [cytosol] + Fe3+ [cytosol] + proton [cytosol] + hydrogenphosphate [cytosol] | several | - | IKO_RS08150 or IKO_RS13655 | -
FOLABCCte: Folate Transport by ABCa11 | ATP [cytosol] + Folate [cytosol] + Water [cytosol] → ADP [cytosol] + Folate [extracellular space] + proton [cytosol] + hydrogenphosphate [cytosol] | several | - | 1053248.3.5387_27.peg or 1053248.3.5388_27.peg or 1053248.3.5389_26.peg | -
FORt2r: formate transport in via proton symport | Formate [extracellular space] + proton [extracellular space] ⇌ Formate [cytosol] + proton [cytosol] | several | - | IKO_RS14760 | -
FRUpts: D-fructose transport via PEP:Pyr PTS | D-Fructose [extracellular space] + Phosphoenolpyruvate [cytosol] → D-Fructose 1-phosphate [cytosol] + Pyruvate [cytosol] | several | - | IKO_RS14710 and IKO_RS16430 and IKO_RS14710 and IKO_RS14710 and unknown gene | -
FRUt1r: Transport of D-Fructose via Uniport | D-Fructose [extracellular space] ⇌ D-Fructose [cytosol] | several | - | - | -
GALTpts: Galactitol transport via PEP:Pyr PTS | galactitol [extracellular space] + Phosphoenolpyruvate [cytosol] → Galactitol 1-phosphate [cytosol] + Pyruvate [cytosol] | several | - | unknown genes and IKO_RS16430 and unknown gene | -
GAMpts: D-glucosamine transport via PEP:Pyr PTS | D-Glucosamine [extracellular space] + Phosphoenolpyruvate [cytosol] → D-Glucosamine 6-phosphate [cytosol] + Pyruvate [cytosol] | several | - | IKO_RS16430 and unknown gene | -
GBBTNabc: gbbtn[c] ABC transport | ATP [cytosol] + gamma-butyrobetaine [extracellular space] + Water [cytosol] → ADP [cytosol] + gamma-butyrobetaine [cytosol] + proton [cytosol] + hydrogenphosphate [cytosol] | several | - | (IKO_RS10630 or IKO_RS24770 or IKO_RS08250) and (IKO_RS10620 or IKO_RS08250 or IKO_RS24760) and (IKO_RS24765 or IKO_RS10625 or IKO_RS08245) | -
GLCNt2r: D-gluconate transport via proton symport, reversible | D-gluconate [extracellular space] + proton [extracellular space] ⇌ D-gluconate [cytosol] + proton [cytosol] | several | - | IKO_RS08220 | -
GLCabc: D-glucose transport via ABC system | ATP [cytosol] + D-glucose [extracellular space] + Water [cytosol] → ADP [cytosol] + D-glucose [cytosol] + proton [cytosol] + hydrogenphosphate [cytosol] | several | 3.6.3.17 | IKO_RS11745 | -
GLCpts: D-glucose transport via PEP:Pyr PTS | D-glucose [extracellular space] + Phosphoenolpyruvate [cytosol] → D-Glucose 6-phosphate [cytosol] + Pyruvate [cytosol] | several | - | (IKO_RS22590 and unknown genes or (IKO_RS16430 and unknown gene and IKO_RS22590 and unknown genes or (IKO_RS27160 and IKO_RS27160) | -
GLUt2r: L-glutamate transport via proton symport, reversible | L-glutamate [extracellular space] + proton [extracellular space] ⇌ L-glutamate [cytosol] + proton [cytosol] | several | - | IKO_RS04445 or (IKO_RS06015 or IKO_RS04645) | -
GLYASNabc: Glycyl-L-asparagine transport via ABC system | ATP [cytosol] + Glycyl-L-asparagine [extracellular space] + Water [cytosol] → ADP [cytosol] + Glycyl-L-asparagine [cytosol] + proton [cytosol] + hydrogenphosphate [cytosol] | several | - | (IKO_RS26220 or IKO_RS02100 or IKO_RS03360 or IKO_RS26420) or (IKO_RS01595 or IKO_RS26410 or IKO_RS03350 or IKO_RS02090 or IKO_RS08200 or IKO_RS08700 or IKO_RS26210) or (IKO_RS00815 or IKO_RS26415 or IKO_RS03355 or IKO_RS02095 or IKO_RS26215) or (IKO_RS14115 or IKO_RS10925 or IKO_RS03370 or IKO_RS26255 or IKO_RS26400 or IKO_RS11110 or IKO_RS26225 or IKO_RS01790 or IKO_RS26395 or IKO_RS14120 or IKO_RS14110 or IKO_RS00795 or IKO_RS07235 or IKO_RS03340 or IKO_RS02080 or IKO_RS06305 or IKO_RS26250) | -
GLYASPabc: Glycyl-L-aspartate transport via ABC system | ATP [cytosol] + Glycyl-L-aspartate [extracellular space] + Water [cytosol] → ADP [cytosol] + Glycyl-L-aspartate [cytosol] + proton [cytosol] + hydrogenphosphate [cytosol] | several | - | (IKO_RS26420 or IKO_RS03360 or IKO_RS02100 or IKO_RS26220) or (IKO_RS08200 or IKO_RS26410 or IKO_RS02090 or IKO_RS03350 or IKO_RS26210 or IKO_RS08700 or IKO_RS01595) or (IKO_RS26215 or IKO_RS03355 or IKO_RS02095 or IKO_RS26415 or IKO_RS00815) or (IKO_RS14115 or IKO_RS10925 or IKO_RS03370 or IKO_RS26255 or IKO_RS26400 or IKO_RS11110 or IKO_RS26225 or IKO_RS01790 or IKO_RS26395 or IKO_RS14120 or IKO_RS14110 or IKO_RS07235 or IKO_RS00795 or IKO_RS03340 or IKO_RS02080 or IKO_RS06305 or IKO_RS26250) | -
GLYBabc: Glycine betaine transport via ABC system | ATP [cytosol] + glycine betaine [extracellular space] + Water [cytosol] → ADP [cytosol] + glycine betaine [cytosol] + proton [cytosol] + hydrogenphosphate [cytosol] | several | - | ((IKO_RS10630 or IKO_RS24770 or IKO_RS08250) and (IKO_RS10620 or IKO_RS24760 or IKO_RS08250) and (IKO_RS24765 or IKO_RS10625 or IKO_RS08245)) or (IKO_RS24765 or IKO_RS10625 or IKO_RS08245) | -
GLYBt2r: Glycine betaine transport via proton symport, reversible | glycine betaine [extracellular space] + proton [extracellular space] ⇌ glycine betaine [cytosol] + proton [cytosol] | several | - | IKO_RS22020 | -
GLYC3Pabc: sn-Glycerol 3-phosphate transport via ABC system | ATP [cytosol] + Glycerol 3-phosphate [extracellular space] + Water [cytosol] → ADP [cytosol] + Glycerol 3-phosphate [cytosol] + proton [cytosol] + hydrogenphosphate [cytosol] | several | 3.6.3.20 | IKO_RS00360 or IKO_RS00375 or IKO_RS00370 or IKO_RS00365 | -
GLYC3Pti: glycerol-3-phosphate transport in via proton symport irreversible | Glycerol 3-phosphate [extracellular space] + proton [extracellular space] → Glycerol 3-phosphate [cytosol] + proton [cytosol] | several | - | IKO_RS00820 or WP_002188318.1 | -
GLYCYSabc: Gly-Cys ABC transporter | ATP [cytosol] + Gly-Cys [extracellular space] + Water [cytosol] → ADP [cytosol] + Gly-Cys [cytosol] + proton [cytosol] + hydrogenphosphate [cytosol] | several | - | (IKO_RS26220 or IKO_RS02100 or IKO_RS03360 or IKO_RS26420) or (IKO_RS26210 or IKO_RS08700 or IKO_RS08200 or IKO_RS26410 or IKO_RS03350 or IKO_RS02090 or IKO_RS01595) or (IKO_RS00815 or IKO_RS26415 or IKO_RS03355 or IKO_RS02095 or IKO_RS26215) or (IKO_RS02080 or IKO_RS00795 or IKO_RS07235 or IKO_RS03340 or IKO_RS26250 or IKO_RS06305 or IKO_RS26395 or IKO_RS01790 or IKO_RS14110 or IKO_RS14120 or IKO_RS11110 or IKO_RS26225 or IKO_RS03370 or IKO_RS10925 or IKO_RS14115 or IKO_RS26400 or IKO_RS26255) | -
GLYCt: Glycerol Transport via Channel | Glycerol [cytosol] ⇌ Glycerol [extracellular space] | several | - | IKO_RS02610 | -
GLYGLNabc: Glycyl-L-glutamine transport via ABC system | ATP [cytosol] + Glycyl-L-glutamine [extracellular space] + Water [cytosol] → ADP [cytosol] + Glycyl-L-glutamine [cytosol] + proton [cytosol] + hydrogenphosphate [cytosol] | several | - | (IKO_RS03360 or IKO_RS02100 or IKO_RS26220 or IKO_RS26420) or (IKO_RS01595 or IKO_RS08700 or IKO_RS26210 or IKO_RS26410 or IKO_RS02090 or IKO_RS03350 or IKO_RS08200) or (IKO_RS26415 or IKO_RS00815 or IKO_RS26215 or IKO_RS03355 or IKO_RS02095) or (IKO_RS26400 or IKO_RS26255 or IKO_RS03370 or IKO_RS10925 or IKO_RS14115 or IKO_RS26225 or IKO_RS11110 or IKO_RS14110 or IKO_RS14120 or IKO_RS26395 or IKO_RS01790 or IKO_RS26250 or IKO_RS06305 or IKO_RS02080 or IKO_RS07235 or IKO_RS00795 or IKO_RS03340) | -